O-Antigen nucleotide sugar biosynthesis - Bacillus sp. SDLI1
KEGG pathway bacs00541
Organism: Bacillus sp. SDLI1 (Prokaryotes > Bacteria > Bacilli > Bacillus)
The steps and any description are KEGG's general ones. This genome's genes are matched to them by orthology.
Class: Metabolism > Glycan biosynthesis and metabolism

[dTDP-L-Rha biosynthesis, Glc-1P => dTDP-L-Rha (module M00793, complete in this genome)]
Step 1: D-Glucose 1-phosphate => dTDP-glucose. dTTP + D-Glucose 1-phosphate <=> Diphosphate + dTDP-glucose (R02328, EC 2.7.7.24). Catalysed by glucose-1-phosphate thymidylyltransferase: AUL54_12180.
Step 2: dTDP-glucose => dTDP-4-oxo-6-deoxy-D-glucose. dTDP-glucose <=> dTDP-4-oxo-6-deoxy-D-glucose + H2O (R06513, EC 4.2.1.46). Catalysed by dTDP-glucose 4,6-dehydratase: AUL54_12185.
Step 3: dTDP-4-oxo-6-deoxy-D-glucose <=> dTDP-4-dehydro-beta-L-rhamnose (R06514, EC 5.1.3.13). Catalysed by dTDP-4-dehydrorhamnose 3,5-epimerase: AUL54_12195.
Step 4: dTDP-4-dehydro-beta-L-rhamnose => dTDP-L-rhamnose. dTDP-L-rhamnose + NADP+ <=> dTDP-4-dehydro-beta-L-rhamnose + NADPH + H+ (R02777, EC 1.1.1.133). Catalysed by dTDP-4-dehydrorhamnose reductase: AUL54_12190.

[CDP-Abe biosynthesis, Glc-1P => CDP-Abe (module M01030, partly present)]
Step 1: D-Glucose 1-phosphate <=> CDP-glucose. CTP + D-Glucose 1-phosphate <=> Diphosphate + CDP-glucose (R00956, EC 2.7.7.33). Catalysed by glucose-1-phosphate cytidylyltransferase: AUL54_07100.
Step 2: CDP-glucose => CDP-4-dehydro-6-deoxy-D-glucose. CDP-glucose <=> CDP-4-dehydro-6-deoxy-D-glucose + H2O (R02426, EC 4.2.1.45). Catalysed by CDP-glucose 4,6-dehydratase: AUL54_07095.
Step 3: CDP-4-dehydro-6-deoxy-D-glucose => CDP-4-dehydro-3,6-dideoxy-D-glucose. Reaction R03391 or R03392. No gene is listed for this step.
Step 4: CDP-4-dehydro-3,6-dideoxy-D-glucose => CDP-abequose. Reaction R08711. No gene is listed for this step.

[Further reactions]
  UDP-glucose => UDP-glucuronate. UDP-glucose + H2O + 2 NAD+ <=> UDP-glucuronate + 2 NADH + 2 H+ (R00286, EC 1.1.1.22). Catalysed by UDPglucose 6-dehydrogenase: AUL54_12930, AUL54_13230.
  dTDP-4-amino-4,6-dideoxy-D-galactose => dTDP-4-acetamido-4,6-dideoxy-alpha-D-galactose. Acetyl-CoA + dTDP-4-amino-4,6-dideoxy-D-galactose <=> CoA + dTDP-4-acetamido-4,6-dideoxy-alpha-D-galactose (R10142, EC 2.3.1.210). Catalysed by dTDP-4-amino-4,6-dideoxy-D-galactose acyltransferase: AUL54_12160.
  UDP-N-acetyl-alpha-D-glucosamine <=> UDP-N-acetyl-D-mannosamine (R00420, EC 5.1.3.14). Catalysed by UDP-N-acetylglucosamine 2-epimerase (non-hydrolysing): AUL54_13190.
  D-Glucose 1-phosphate <=> UDP-glucose. UTP + D-Glucose 1-phosphate <=> Diphosphate + UDP-glucose (R00289, EC 2.7.7.9). Catalysed by UTP--glucose-1-phosphate uridylyltransferase: AUL54_13185, AUL54_01430.
  N-Acetyl-alpha-D-glucosamine 1-phosphate => UDP-N-acetyl-alpha-D-glucosamine. UTP + N-Acetyl-alpha-D-glucosamine 1-phosphate <=> Diphosphate + UDP-N-acetyl-alpha-D-glucosamine (R00416, EC 2.7.7.23). Catalysed by bifunctional UDP-N-acetylglucosamine pyrophosphorylase / glucosamine-1-phosphate N-acetyltransferase: glmU (AUL54_10450).

[Other genes on the map]
  AUL54_11705: UDP-glucose 4-epimerase [K01784; EC 5.1.3.2]
  AUL54_04545: UDP-glucose 4-epimerase [K01784; EC 5.1.3.2]
  AUL54_13140: mannose-6-phosphate isomerase [K01809; EC 5.3.1.8]

[Modules complete in this genome]
  dTDP-L-Rha biosynthesis, Glc-1P => dTDP-L-Rha (M00793)
